blankName (saracardoso/Metabolic_Models): Transport reactions (part 9 of 21)
Organism: Homo sapiens
4034 reactions and 586 genes.

- HCO3- [cytosol] + prostaglandin H2 [extracellular] + S-glutathionyl-2-4-dinitrobenzene [cytosol] => HCO3- [extracellular] + prostaglandin H2 [cytosol] + S-glutathionyl-2-4-dinitrobenzene [extracellular]. MAR06209, encoded by SLCO1B1. PMID 14579113, 11076396. Closed in the default model.
- prostaglandin H2 [cytosol] <=> prostaglandin H2 [endoplasmic reticulum]. MAR01311, no gene assigned.
- HCO3- [cytosol] + prostaglandin H2 [extracellular] + S-glutathionyl-ethacrynic acid [cytosol] => HCO3- [extracellular] + prostaglandin H2 [cytosol] + S-glutathionyl-ethacrynic acid [extracellular]. MAR06210, encoded by SLCO1B1. PMID 14579113, 11076396. Closed in the default model.
- GSH [cytosol] + HCO3- [cytosol] + prostaglandin H2 [extracellular] => GSH [extracellular] + HCO3- [extracellular] + prostaglandin H2 [cytosol]. MAR06239, encoded by SLCO2A1. PMID 11076394, 11076396, 14579113. Closed in the default model.
- HCO3- [cytosol] + prostaglandin H2 [extracellular] => HCO3- [extracellular] + prostaglandin H2 [cytosol]. MAR08936, encoded by SLCO2A1. Closed in the default model.
- glutathionyl-leukotriene C4 [cytosol] + HCO3- [cytosol] + prostaglandin I2 [extracellular] => glutathionyl-leukotriene C4 [extracellular] + HCO3- [extracellular] + prostaglandin I2 [cytosol]. MAR06211, encoded by SLCO1B1. PMID 14579113, 11076396. Closed in the default model.
- prostaglandin I2 [cytosol] => prostaglandin I2 [extracellular]. MAR06274, encoded by SLC22A10. PMID 12883891, 12856180, 11023036, 1554704, 18021224, 4553030, 793184, 8725559, 8781017, 12739169. Closed in the default model.
- HCO3- [cytosol] + prostaglandin I2 [extracellular] + S-glutathionyl-2-4-dinitrobenzene [cytosol] => HCO3- [extracellular] + prostaglandin I2 [cytosol] + S-glutathionyl-2-4-dinitrobenzene [extracellular]. MAR06212, encoded by SLCO1B1. PMID 14579113, 11076396. Closed in the default model.
- prostaglandin I2 [cytosol] => prostaglandin I2 [endoplasmic reticulum]. MAR01309, no gene assigned. Closed in the default model.
- prostaglandin I2 => 15-Keto-Prostaglandin F2A in the cytosol. Formation of Prostaglandin I2, no gene assigned. PMID 21962087. Closed in the default model.
- HCO3- [cytosol] + prostaglandin I2 [extracellular] + S-glutathionyl-ethacrynic acid [cytosol] => HCO3- [extracellular] + prostaglandin I2 [cytosol] + S-glutathionyl-ethacrynic acid [extracellular]. MAR06213, encoded by SLCO1B1. PMID 14579113, 11076396. Closed in the default model.
- GSH [cytosol] + HCO3- [cytosol] + prostaglandin I2 [extracellular] => GSH [extracellular] + HCO3- [extracellular] + prostaglandin I2 [cytosol]. MAR06240, encoded by SLCO2A1. PMID 11076394, 11076396, 14579113. Closed in the default model.
- HCO3- [cytosol] + prostaglandin I2 [extracellular] => HCO3- [extracellular] + prostaglandin I2 [cytosol]. MAR08937, no gene assigned. Closed in the default model.
- glutathionyl-leukotriene C4 [cytosol] + HCO3- [cytosol] + Chenodeoxycholate [extracellular] => glutathionyl-leukotriene C4 [extracellular] + HCO3- [extracellular] + Chenodeoxycholate [cytosol]. Resistance-Nodulation-Cell Division (Rnd) Tcdb:2.A.60.1.14, encoded by SLCO1A2. PMID 11076394, 11076396, 14579113.
- ATP [cytosol] + H2O [cytosol] + Chenodeoxycholate [cytosol] => ADP [cytosol] + H+ [cytosol] + Pi [cytosol] + Chenodeoxycholate [extracellular]. ATP-Binding Cassette (ABC) Tcdb:3.A.1.208.2, encoded by ABCC2. PMID 14716480, 15209530, 15297262. Closed in the default model.
- 2 Na+ [extracellular] + Chenodeoxycholate [extracellular] => 2 Na+ [cytosol] + Chenodeoxycholate [cytosol]. Glycoside-Pentoside-Hexuronide (Gph):Cation Symporter Tcdb:2.A.28.1.1, encoded by SLC10A1. PMID 11076396, 11819755, 17404808, 6384004. Closed in the default model.
- Chenodeoxycholate [cytosol] => Chenodeoxycholate [endoplasmic reticulum]. Facilitated Diffusion, no gene assigned. PMID 15975683. Closed in the default model.
- PAPS + Chenodeoxycholate => H+ + PAP + sulfochenodeoxycholate in the cytosol. Formation of Sulfochenodeoxycholate, encoded by SULT2A1. PMID 19131563, 16949895. Closed in the default model.
- HCO3- [cytosol] + S-glutathionyl-2-4-dinitrobenzene [cytosol] + Chenodeoxycholate [extracellular] => HCO3- [extracellular] + S-glutathionyl-2-4-dinitrobenzene [extracellular] + Chenodeoxycholate [cytosol]. Resistance-Nodulation-Cell Division (Rnd) Tcdb:2.A.60.1.14, encoded by SLCO1A2. PMID 11076394, 11076396, 14579113. Closed in the default model.
- HCO3- [cytosol] + S-glutathionyl-ethacrynic acid [cytosol] + Chenodeoxycholate [extracellular] => HCO3- [extracellular] + S-glutathionyl-ethacrynic acid [extracellular] + Chenodeoxycholate [cytosol]. Resistance-Nodulation-Cell Division (Rnd) Tcdb:2.A.60.1.14, encoded by SLCO1A2. PMID 11076394, 11076396, 14579113. Closed in the default model.
- glutathionyl-leukotriene C4 [cytosol] + HCO3- [cytosol] + 10-HETE [extracellular] => 10-HETE [cytosol] + glutathionyl-leukotriene C4 [extracellular] + HCO3- [extracellular]. Resistance-Nodulation-Cell Division (Rnd) Tcdb:2.A.60.1.5, encoded by SLCO1B1. PMID 11076396, 14579113. Closed in the default model.
- 10-HETE [cytosol] + ATP [cytosol] + H2O [cytosol] => ADP [cytosol] + H+ [cytosol] + Pi [cytosol] + 10-HETE [extracellular]. Transport of W-Hydroxyl Arachidonic Acid, Active Transport, no gene assigned. PMID 24653705, 9831619, 5555776, 23104810. Closed in the default model.
- HCO3- [cytosol] + S-glutathionyl-2-4-dinitrobenzene [cytosol] + 10-HETE [extracellular] => 10-HETE [cytosol] + HCO3- [extracellular] + S-glutathionyl-2-4-dinitrobenzene [extracellular]. Resistance-Nodulation-Cell Division (Rnd) Tcdb:2.A.60.1.5, encoded by SLCO1B1. PMID 11076396, 14579113. Closed in the default model.
- 10-HETE [cytosol] => 10-HETE [extracellular]. Transport of W-Hydroxyl Arachidonic Acid, Diffusion, no gene assigned. Closed in the default model.
- HCO3- [cytosol] + S-glutathionyl-ethacrynic acid [cytosol] + 10-HETE [extracellular] => 10-HETE [cytosol] + HCO3- [extracellular] + S-glutathionyl-ethacrynic acid [extracellular]. Resistance-Nodulation-Cell Division (Rnd) Tcdb:2.A.60.1.5, encoded by SLCO1B1. PMID 11076396, 14579113. Closed in the default model.
- GSH [cytosol] + HCO3- [cytosol] + 10-HETE [extracellular] => 10-HETE [cytosol] + GSH [extracellular] + HCO3- [extracellular]. Resistance-Nodulation-Cell Division (Rnd) Tcdb:2.A.60.1.2, encoded by SLCO2A1. PMID 11076394, 11076396, 14579113. Closed in the default model.
- 10-HETE [extracellular] => 10-HETE [cytosol]. Organic Anion Transporter 5 Utilized Transport, encoded by SLC22A10. PMID 11023036, 12739169, 12856180, 12883891, 1554704, 18021224, 4553030, 793184, 8725559, 8781017. Closed in the default model.
- acetoacetate [cytosol] => acetoacetate [peroxisome]. Acetoacetate Intracellular Transport Unknown Mechanism (EC 2.3.1.16), no gene assigned. Closed in the default model.
- (R)-3-hydroxybutanoate [cytosol] + H+ [cytosol] => (R)-3-hydroxybutanoate [mitochondria] + H+ [mitochondria]. MAR05016, encoded by SLC16A1. PMID 12739169, 18305372. Closed in the default model.
- (R)-3-hydroxybutanoate [mitochondria] + H+ [inner mitochondria] => (R)-3-hydroxybutanoate [cytosol] + H+ [mitochondria]. MAR05015, no gene assigned.
- L-2-aminoadipate [extracellular] <=> L-2-aminoadipate [cytosol]. Transport of L-2-Aminoadipate, no gene assigned.
- ATP [cytosol] + GSH [cytosol] + H2O [cytosol] => ADP [cytosol] + GSH [extracellular] + H+ [cytosol] + Pi [cytosol]. MAR05442, encoded by ABCC5. Closed in the default model.
- GSH [cytosol] + HCO3- [cytosol] + prostaglandin D2 [extracellular] => GSH [extracellular] + HCO3- [extracellular] + prostaglandin D2 [cytosol]. MAR06231, encoded by SLCO2A1. PMID 11076394, 11076396, 14579113. Closed in the default model.
- GSH [cytosol] + HCO3- [cytosol] + prostaglandin F2alpha [extracellular] => GSH [extracellular] + HCO3- [extracellular] + prostaglandin F2alpha [cytosol]. MAR06236, encoded by SLCO2A1. PMID 11076394, 11076396, 14579113. Closed in the default model.
- GSH [cytosol] + Pi [mitochondria] => GSH [mitochondria] + Pi [cytosol]. MAR04940, encoded by SLC25A10. PMID 15845418, 16600197, 9639574.
- GSH [cytosol] => GSH [peroxisome]. MAR09014, no gene assigned.
- GSH [cytosol] <=> GSH [endoplasmic reticulum]. MAR01035, no gene assigned.
- GSH [cytosol] => GSH [extracellular]. Utilized Transport (EC 1.8.1.9), no gene assigned. PMID 15845416. Closed in the default model.
- cholate [extracellular] + 2 Na+ [extracellular] => cholate [cytosol] + 2 Na+ [cytosol]. MAR08660, encoded by SLC10A1 or SLC10A2. Closed in the default model.
- cholate [mitochondria] => cholate [cytosol]. MAR01666 (EC 6.2.1.7), encoded by SLC27A5 or SLC27A2. PMID 12543708.
- 5beta-cholestane-3alpha,7alpha-diol [cytosol] => 5beta-cholestane-3alpha,7alpha-diol [mitochondria]. MAR01679, no gene assigned. PMID 12543708. Closed in the default model.
- 3alpha,7alpha-dihydroxy-5beta-cholestanate [cytosol] => 3alpha,7alpha-dihydroxy-5beta-cholestanate [mitochondria]. MAR01694 (EC 2.3.1.176, 2.3.1.16), encoded by ACAA1 or HADHB or MYO5B or ACAA2. PMID 12543708. Closed in the default model.
- 3alpha,7alpha-dihydroxy-5beta-cholestanate [mitochondria] => 3alpha,7alpha-dihydroxy-5beta-cholestanate [peroxisome]. Lipid, Flip-Flop Intracellular Transport (EC 4.1.1.34), no gene assigned. PMID 12840657. Closed in the default model.
- 3alpha,7alpha-dihydroxy-5beta-cholestanate [cytosol] => 3alpha,7alpha-dihydroxy-5beta-cholestanate [endoplasmic reticulum]. MAR01695, no gene assigned. PMID 12543708. Closed in the default model.
- 3alpha,7alpha-dihydroxy-5beta-cholestanate [cytosol] + ATP [cytosol] + H2O [cytosol] => 3alpha,7alpha-dihydroxy-5beta-cholestanate [peroxisome] + ADP [cytosol] + H+ [cytosol] + Pi [cytosol]. MAR01696, encoded by ABCD3. PMID 17173541. Closed in the default model.
- 25(R)DHCA-CoA [cytosol] <=> 25(R)DHCA-CoA [peroxisome]. MAR01701, no gene assigned. PMID 12543708.
- 25(R)DHCA-CoA [endoplasmic reticulum] + 2 ATP [endoplasmic reticulum] + 2 H2O [endoplasmic reticulum] => 25(R)DHCA-CoA [peroxisome] + 2 ADP [endoplasmic reticulum] + 2 H+ [endoplasmic reticulum] + 2 Pi [endoplasmic reticulum]. MAR01702, no gene assigned. PMID 12543708, 17034878. Closed in the default model.
- chenodeoxycholoyl-CoA [cytosol] <=> chenodeoxycholoyl-CoA [peroxisome]. MAR01717, no gene assigned. PMID 10884298, 6469982.
- chenodeoxycholoyl-CoA [cytosol] => chenodeoxycholoyl-CoA [endoplasmic reticulum]. MAR01725, no gene assigned. PMID 10884298, 6469982. Closed in the default model.
- 5beta-cholestan-3alpha,7alpha,12alpha,24(S)-tetrol [cytosol] => 5beta-cholestan-3alpha,7alpha,12alpha,24(S)-tetrol [mitochondria]. MAR01744, no gene assigned. PMID 12543708. Closed in the default model.
- 5beta-cholestan-3alpha,7alpha,24(S)-triol [cytosol] => 5beta-cholestan-3alpha,7alpha,24(S)-triol [mitochondria]. MAR01745, no gene assigned. PMID 12543708. Closed in the default model.
- tetraHCA [mitochondria] => tetraHCA [cytosol]. MAR01752, no gene assigned. PMID 12543708. Closed in the default model.
- 3,7,24THCA [mitochondria] => 3,7,24THCA [cytosol]. MAR01753, no gene assigned. PMID 12543708. Closed in the default model.
- 25(R)TetraHCA-CoA [cytosol] => 25(R)TetraHCA-CoA [peroxisome]. MAR01758, no gene assigned. PMID 12543708. Closed in the default model.
- 3,7,24THCA-CoA [cytosol] => 3,7,24THCA-CoA [peroxisome]. MAR01759, no gene assigned. PMID 12543708. Closed in the default model.
- 27-hydroxycholesterol [cytosol] => 27-hydroxycholesterol [mitochondria]. MAR01764, no gene assigned. Closed in the default model.
- 5beta-cholestane-3alpha,7alpha,12alpha,26-tetrol [cytosol] => 5beta-cholestane-3alpha,7alpha,12alpha,26-tetrol [mitochondria]. MAR01772, no gene assigned. PMID 12543708. Closed in the default model.
- 5beta-cholestane-3alpha,7alpha,26-triol [cytosol] => 5beta-cholestane-3alpha,7alpha,26-triol [mitochondria]. MAR01774, no gene assigned. PMID 12543708. Closed in the default model.
- chenodiol [cytosol] => chenodiol [endoplasmic reticulum]. MAR01854, no gene assigned. PMID 15975683. Closed in the default model.
- 2 ATP [peroxisome] + 2 H2O [peroxisome] + taurocholate [peroxisome] => 2 ADP [peroxisome] + 2 H+ [peroxisome] + 2 Pi [peroxisome] + taurocholate [extracellular]. MAR01857, no gene assigned. PMID 12663868, 14716480, 15209530, 15297262, 1599411, 17416343, 9068608. Closed in the default model.
- Na+ [extracellular] + taurocholate [extracellular] => Na+ [cytosol] + taurocholate [cytosol]. MAR01855, encoded by SLC10A1. PMID 6469982. Closed in the default model.
- taurocholate [extracellular] => taurocholate [cytosol]. Bile Acid Intracellular Transport (EC 6.2.1.5), no gene assigned. Closed in the default model.
- ATP [cytosol] + H2O [cytosol] + taurocholate [extracellular] => ADP [cytosol] + H+ [cytosol] + Pi [cytosol] + taurocholate [cytosol]. Bile Acid Transport by ABCa8, encoded by ABCA8. Closed in the default model.
- 2 ATP [peroxisome] + 2 H2O [peroxisome] + taurochenodeoxycholate [peroxisome] => 2 ADP [peroxisome] + 2 H+ [peroxisome] + 2 Pi [peroxisome] + taurochenodeoxycholate [extracellular]. MAR01861, no gene assigned. PMID 15297262, 17416343.
- taurochenodeoxycholate [extracellular] => taurochenodeoxycholate [cytosol]. Bile Acid Intracellular Transport (EC 4.2.1.17), no gene assigned. Closed in the default model.
- NADH [mitochondria] + NADP+ [mitochondria] + H+ [inner mitochondria] => H+ [mitochondria] + NAD+ [mitochondria] + NADPH [mitochondria]. MAR04271 (EC 1.6.1.1, 1.6.1.2), encoded by NNT. PMID 10216162, 12223207.
- 1-acylglycerol-chylomicron pool [extracellular] => 1-acylglycerol-chylomicron pool [cytosol]. MAR00004, no gene assigned. Closed in the default model.
- NEFA blood pool in => 0.0048 (10Z)-heptadecenoic acid + 0.0016 (11Z,14Z)-eicosadienoic acid + 0.0016 (11Z,14Z,17Z)-eicosatrienoic acid + 0.0001 (13Z)-eicosenoic acid + 0.0001 (13Z)-octadecenoic acid + 0.0001 (13Z,16Z)-docosadienoic acid + 0.0001 (4Z,7Z,10Z,13Z,16Z)-DPA + 0.0001 (6Z,9Z)-octadecadienoic acid + 0.0001 (6Z,9Z,12Z,15Z,18Z)-TPA + 0.0001 (6Z,9Z,12Z,15Z,18Z,21Z)-THA + 0.0001 (7Z)-octadecenoic acid + 0.0001 (7Z)-tetradecenoic acid + 0.0001 (9E)-tetradecenoic acid + 0.0001 (9Z,12Z,15Z,18Z)-TTA + 0.0001 (9Z,12Z,15Z,18Z,21Z)-TPA + 0.0001 10,13,16,19-docosatetraenoic acid + 0.0001 10,13,16-docosatriynoic acid + 0.0001 12,15,18,21-tetracosatetraenoic acid + 0.0001 13,16,19-docosatrienoic acid + 0.0001 7-palmitoleic acid + 0.0001 8,11-eicosadienoic acid + 0.0001 9-eicosenoic acid + 0.0001 9-heptadecylenic acid + 0.0017 adrenic acid + 0.0137 arachidonate + 0.0007 behenic acid + 0.0005 cerotic acid + 0.0001 cis-cetoleic acid + 0.0002 cis-erucic acid + 0.0001 cis-gondoic acid + 0.0001 cis-vaccenic acid + 0.0046 DHA + 0.0025 dihomo-gamma-linolenate + 0.0019 DPA + 0.0011 eicosanoate + 0.0001 elaidate + 0.002 EPA + 0.0048 gamma-linolenate + 0.0001 henicosanoic acid + 0.0034 lauric acid + 0.0012 lignocerate + 0.071 linoleate + 0.0005 linolenate + 0.0056 margaric acid + 0.0005 mead acid + 0.0283 myristic acid + 0.0003 nervonic acid + 0.0001 nonadecylic acid + 0.3746 oleate + 0.0001 omega-3-arachidonic acid + 0.2949 palmitate + 0.0686 palmitolate + 0.003 pentadecylic acid + 0.0001 physeteric acid + 0.1031 stearate + 0.0001 stearidonic acid + 0.0002 tricosanoic acid + 0.0001 tridecylic acid + 0.0001 ximenic acid in the extracellular. MAR00015, no gene assigned. Closed in the default model.
- (10Z)-heptadecenoic acid [extracellular] => (10Z)-heptadecenoic acid [cytosol]. MAR00240, encoded by SLC27A6 or FABP3 or SLC27A1 or CD36 or SLC27A3 or FABP2 or FABP1 or FABP7 or FABP5 or SLC27A4 or FABP6 or FABP4 or FABP12 or FABP9.
- (10Z)-heptadecenoic acid [cytosol] + ATP [cytosol] + H2O [cytosol] => (10Z)-heptadecenoic acid [extracellular] + ADP [cytosol] + H+ [cytosol] + Pi [cytosol]. MAR00243, encoded by ABCA1.
- (11Z,14Z)-eicosadienoic acid [extracellular] => (11Z,14Z)-eicosadienoic acid [cytosol]. MAR00428, encoded by SLC27A6 or FABP3 or SLC27A1 or CD36 or SLC27A3 or FABP2 or FABP1 or FABP7 or FABP5 or SLC27A4 or FABP6 or FABP4 or FABP12 or FABP9.
- (11Z,14Z)-eicosadienoic acid [cytosol] + ATP [cytosol] + H2O [cytosol] => (11Z,14Z)-eicosadienoic acid [extracellular] + ADP [cytosol] + H+ [cytosol] + Pi [cytosol]. MAR00431, encoded by ABCA1.
- (11Z,14Z,17Z)-eicosatrienoic acid [extracellular] => (11Z,14Z,17Z)-eicosatrienoic acid [cytosol]. MAR00380, encoded by SLC27A6 or FABP3 or SLC27A1 or CD36 or SLC27A3 or FABP2 or FABP1 or FABP7 or FABP5 or SLC27A4 or FABP6 or FABP4 or FABP12 or FABP9.
- (11Z,14Z,17Z)-eicosatrienoic acid [cytosol] + ATP [cytosol] + H2O [cytosol] => (11Z,14Z,17Z)-eicosatrienoic acid [extracellular] + ADP [cytosol] + H+ [cytosol] + Pi [cytosol]. MAR00383, encoded by ABCA1.
- (13Z)-eicosenoic acid [extracellular] => (13Z)-eicosenoic acid [cytosol]. MAR00288, encoded by SLC27A6 or FABP3 or SLC27A1 or CD36 or SLC27A3 or FABP2 or FABP1 or FABP7 or FABP5 or SLC27A4 or FABP6 or FABP4 or FABP12 or FABP9.
- (13Z)-eicosenoic acid [cytosol] + ATP [cytosol] + H2O [cytosol] => (13Z)-eicosenoic acid [extracellular] + ADP [cytosol] + H+ [cytosol] + Pi [cytosol]. MAR00291, encoded by ABCA1.
- (13Z)-octadecenoic acid [extracellular] => (13Z)-octadecenoic acid [cytosol]. MAR00254, encoded by SLC27A6 or FABP3 or SLC27A1 or CD36 or SLC27A3 or FABP2 or FABP1 or FABP7 or FABP5 or SLC27A4 or FABP6 or FABP4 or FABP12 or FABP9.
- (13Z)-octadecenoic acid [cytosol] + ATP [cytosol] + H2O [cytosol] => (13Z)-octadecenoic acid [extracellular] + ADP [cytosol] + H+ [cytosol] + Pi [cytosol]. MAR00257, encoded by ABCA1.
- (13Z,16Z)-docosadienoic acid [extracellular] => (13Z,16Z)-docosadienoic acid [cytosol]. MAR00432, encoded by SLC27A6 or FABP3 or SLC27A1 or CD36 or SLC27A3 or FABP2 or FABP1 or FABP7 or FABP5 or SLC27A4 or FABP6 or FABP4 or FABP12 or FABP9.
- (13Z,16Z)-docosadienoic acid [cytosol] + ATP [cytosol] + H2O [cytosol] => (13Z,16Z)-docosadienoic acid [extracellular] + ADP [cytosol] + H+ [cytosol] + Pi [cytosol]. MAR00435, encoded by ABCA1.
- (4Z,7Z,10Z,13Z,16Z)-DPA [extracellular] => (4Z,7Z,10Z,13Z,16Z)-DPA [cytosol]. MAR00424, encoded by SLC27A6 or FABP3 or SLC27A1 or CD36 or SLC27A3 or FABP2 or FABP1 or FABP7 or FABP5 or SLC27A4 or FABP6 or FABP4 or FABP12 or FABP9.
- (4Z,7Z,10Z,13Z,16Z)-DPA [cytosol] + ATP [cytosol] + H2O [cytosol] => (4Z,7Z,10Z,13Z,16Z)-DPA [extracellular] + ADP [cytosol] + H+ [cytosol] + Pi [cytosol]. MAR00427, encoded by ABCA1.
- (6Z,9Z)-octadecadienoic acid [extracellular] => (6Z,9Z)-octadecadienoic acid [cytosol]. MAR00274, encoded by SLC27A6 or FABP3 or SLC27A1 or CD36 or SLC27A3 or FABP2 or FABP1 or FABP7 or FABP5 or SLC27A4 or FABP6 or FABP4 or FABP12 or FABP9.
- (6Z,9Z)-octadecadienoic acid [cytosol] + ATP [cytosol] + H2O [cytosol] => (6Z,9Z)-octadecadienoic acid [extracellular] + ADP [cytosol] + H+ [cytosol] + Pi [cytosol]. MAR00277, encoded by ABCA1.
- (6Z,9Z,12Z,15Z,18Z)-TPA [extracellular] => (6Z,9Z,12Z,15Z,18Z)-TPA [cytosol]. MAR00420, encoded by SLC27A6 or FABP3 or SLC27A1 or CD36 or SLC27A3 or FABP2 or FABP1 or FABP7 or FABP5 or SLC27A4 or FABP6 or FABP4 or FABP12 or FABP9.
- (6Z,9Z,12Z,15Z,18Z)-TPA [cytosol] + ATP [cytosol] + H2O [cytosol] => (6Z,9Z,12Z,15Z,18Z)-TPA [extracellular] + ADP [cytosol] + H+ [cytosol] + Pi [cytosol]. MAR00423, encoded by ABCA1.
- (6Z,9Z,12Z,15Z,18Z,21Z)-THA [extracellular] => (6Z,9Z,12Z,15Z,18Z,21Z)-THA [cytosol]. MAR00372, encoded by SLC27A6 or FABP3 or SLC27A1 or CD36 or SLC27A3 or FABP2 or FABP1 or FABP7 or FABP5 or SLC27A4 or FABP6 or FABP4 or FABP12 or FABP9.
- (6Z,9Z,12Z,15Z,18Z,21Z)-THA [cytosol] + ATP [cytosol] + H2O [cytosol] => (6Z,9Z,12Z,15Z,18Z,21Z)-THA [extracellular] + ADP [cytosol] + H+ [cytosol] + Pi [cytosol]. MAR00375, encoded by ABCA1.
- (7Z)-octadecenoic acid [extracellular] => (7Z)-octadecenoic acid [cytosol]. MAR00270, encoded by SLC27A6 or FABP3 or SLC27A1 or CD36 or SLC27A3 or FABP2 or FABP1 or FABP7 or FABP5 or SLC27A4 or FABP6 or FABP4 or FABP12 or FABP9.
- (7Z)-octadecenoic acid [cytosol] + ATP [cytosol] + H2O [cytosol] => (7Z)-octadecenoic acid [extracellular] + ADP [cytosol] + H+ [cytosol] + Pi [cytosol]. MAR00273, encoded by ABCA1.
- (7Z)-tetradecenoic acid [extracellular] => (7Z)-tetradecenoic acid [cytosol]. MAR00203, encoded by SLC27A6 or FABP3 or SLC27A1 or CD36 or SLC27A3 or FABP2 or FABP1 or FABP7 or FABP5 or SLC27A4 or FABP6 or FABP4 or FABP12 or FABP9.
- (7Z)-tetradecenoic acid [cytosol] + ATP [cytosol] + H2O [cytosol] => (7Z)-tetradecenoic acid [extracellular] + ADP [cytosol] + H+ [cytosol] + Pi [cytosol]. MAR00207, encoded by ABCA1.
- (9E)-tetradecenoic acid [extracellular] => (9E)-tetradecenoic acid [cytosol]. MAR00199, encoded by SLC27A6 or FABP3 or SLC27A1 or CD36 or SLC27A3 or FABP2 or FABP1 or FABP7 or FABP5 or SLC27A4 or FABP6 or FABP4 or FABP12 or FABP9.
- (9E)-tetradecenoic acid [cytosol] + ATP [cytosol] + H2O [cytosol] => (9E)-tetradecenoic acid [extracellular] + ADP [cytosol] + H+ [cytosol] + Pi [cytosol]. MAR00202, encoded by ABCA1.
- (9Z,12Z,15Z,18Z)-TTA [extracellular] => (9Z,12Z,15Z,18Z)-TTA [cytosol]. MAR00416, encoded by SLC27A6 or FABP3 or SLC27A1 or CD36 or SLC27A3 or FABP2 or FABP1 or FABP7 or FABP5 or SLC27A4 or FABP6 or FABP4 or FABP12 or FABP9.
- (9Z,12Z,15Z,18Z)-TTA [cytosol] + ATP [cytosol] + H2O [cytosol] => (9Z,12Z,15Z,18Z)-TTA [extracellular] + ADP [cytosol] + H+ [cytosol] + Pi [cytosol]. MAR00419, encoded by ABCA1.
- (9Z,12Z,15Z,18Z,21Z)-TPA [extracellular] => (9Z,12Z,15Z,18Z,21Z)-TPA [cytosol]. MAR00368, encoded by SLC27A6 or FABP3 or SLC27A1 or CD36 or SLC27A3 or FABP2 or FABP1 or FABP7 or FABP5 or SLC27A4 or FABP6 or FABP4 or FABP12 or FABP9.
- (9Z,12Z,15Z,18Z,21Z)-TPA [cytosol] + ATP [cytosol] + H2O [cytosol] => (9Z,12Z,15Z,18Z,21Z)-TPA [extracellular] + ADP [cytosol] + H+ [cytosol] + Pi [cytosol]. MAR00371, encoded by ABCA1.
- 10,13,16,19-docosatetraenoic acid [extracellular] => 10,13,16,19-docosatetraenoic acid [cytosol]. MAR00388, encoded by SLC27A6 or FABP3 or SLC27A1 or CD36 or SLC27A3 or FABP2 or FABP1 or FABP7 or FABP5 or SLC27A4 or FABP6 or FABP4 or FABP12 or FABP9.
- 10,13,16,19-docosatetraenoic acid [cytosol] + ATP [cytosol] + H2O [cytosol] => 10,13,16,19-docosatetraenoic acid [extracellular] + ADP [cytosol] + H+ [cytosol] + Pi [cytosol]. MAR00391, encoded by ABCA1.
- 10,13,16-docosatriynoic acid [extracellular] => 10,13,16-docosatriynoic acid [cytosol]. MAR00436, encoded by SLC27A6 or FABP3 or SLC27A1 or CD36 or SLC27A3 or FABP2 or FABP1 or FABP7 or FABP5 or SLC27A4 or FABP6 or FABP4 or FABP12 or FABP9.
- 10,13,16-docosatriynoic acid [cytosol] + ATP [cytosol] + H2O [cytosol] => 10,13,16-docosatriynoic acid [extracellular] + ADP [cytosol] + H+ [cytosol] + Pi [cytosol]. MAR00439, encoded by ABCA1.
- 12,15,18,21-tetracosatetraenoic acid [extracellular] => 12,15,18,21-tetracosatetraenoic acid [cytosol]. MAR00392, encoded by SLC27A6 or FABP3 or SLC27A1 or CD36 or SLC27A3 or FABP2 or FABP1 or FABP7 or FABP5 or SLC27A4 or FABP6 or FABP4 or FABP12 or FABP9.
- 12,15,18,21-tetracosatetraenoic acid [cytosol] + ATP [cytosol] + H2O [cytosol] => 12,15,18,21-tetracosatetraenoic acid [extracellular] + ADP [cytosol] + H+ [cytosol] + Pi [cytosol]. MAR00395, encoded by ABCA1.
- 13,16,19-docosatrienoic acid [extracellular] => 13,16,19-docosatrienoic acid [cytosol]. MAR00384, encoded by SLC27A6 or FABP3 or SLC27A1 or CD36 or SLC27A3 or FABP2 or FABP1 or FABP7 or FABP5 or SLC27A4 or FABP6 or FABP4 or FABP12 or FABP9.
- 13,16,19-docosatrienoic acid [cytosol] + ATP [cytosol] + H2O [cytosol] => 13,16,19-docosatrienoic acid [extracellular] + ADP [cytosol] + H+ [cytosol] + Pi [cytosol]. MAR00387, encoded by ABCA1.
- 7-palmitoleic acid [extracellular] => 7-palmitoleic acid [cytosol]. MAR00232, encoded by SLC27A6 or FABP3 or SLC27A1 or CD36 or SLC27A3 or FABP2 or FABP1 or FABP7 or FABP5 or SLC27A4 or FABP6 or FABP4 or FABP12 or FABP9.
- 7-palmitoleic acid [cytosol] + ATP [cytosol] + H2O [cytosol] => 7-palmitoleic acid [extracellular] + ADP [cytosol] + H+ [cytosol] + Pi [cytosol]. MAR00235, encoded by ABCA1.
- 8,11-eicosadienoic acid [extracellular] => 8,11-eicosadienoic acid [cytosol]. MAR00300, encoded by SLC27A6 or FABP3 or SLC27A1 or CD36 or SLC27A3 or FABP2 or FABP1 or FABP7 or FABP5 or SLC27A4 or FABP6 or FABP4 or FABP12 or FABP9.
- 8,11-eicosadienoic acid [cytosol] + ATP [cytosol] + H2O [cytosol] => 8,11-eicosadienoic acid [extracellular] + ADP [cytosol] + H+ [cytosol] + Pi [cytosol]. MAR00303, encoded by ABCA1.
- 9-eicosenoic acid [extracellular] => 9-eicosenoic acid [cytosol]. MAR00296, encoded by SLC27A6 or FABP3 or SLC27A1 or CD36 or SLC27A3 or FABP2 or FABP1 or FABP7 or FABP5 or SLC27A4 or FABP6 or FABP4 or FABP12 or FABP9.
- 9-eicosenoic acid [cytosol] + ATP [cytosol] + H2O [cytosol] => 9-eicosenoic acid [extracellular] + ADP [cytosol] + H+ [cytosol] + Pi [cytosol]. MAR00299, encoded by ABCA1.
- 9-heptadecylenic acid [extracellular] => 9-heptadecylenic acid [cytosol]. MAR00244, encoded by SLC27A6 or FABP3 or SLC27A1 or CD36 or SLC27A3 or FABP2 or FABP1 or FABP7 or FABP5 or SLC27A4 or FABP6 or FABP4 or FABP12 or FABP9.
- 9-heptadecylenic acid [cytosol] + ATP [cytosol] + H2O [cytosol] => 9-heptadecylenic acid [extracellular] + ADP [cytosol] + H+ [cytosol] + Pi [cytosol]. MAR00247, encoded by ABCA1.
- adrenic acid [extracellular] => adrenic acid [cytosol]. MAR00412, encoded by SLC27A6 or FABP3 or SLC27A1 or CD36 or SLC27A3 or FABP2 or FABP1 or FABP7 or FABP5 or SLC27A4 or FABP6 or FABP4 or FABP12 or FABP9.
- adrenic acid [cytosol] + ATP [cytosol] + H2O [cytosol] => ADP [cytosol] + adrenic acid [extracellular] + H+ [cytosol] + Pi [cytosol]. MAR00415, encoded by ABCA1.
- adrenic acid [extracellular] + Na+ [extracellular] => adrenic acid [cytosol] + Na+ [cytosol]. MAR08944 (EC 6.2.1.-), encoded by SLC27A6 or SLC27A1 or SLC27A3 or SLC27A4. Closed in the default model.
- behenic acid [extracellular] => behenic acid [cytosol]. MAR00312, encoded by SLC27A6 or FABP3 or SLC27A1 or CD36 or SLC27A3 or FABP2 or FABP1 or FABP7 or FABP5 or SLC27A4 or FABP6 or FABP4 or FABP12 or FABP9.
- ATP [cytosol] + behenic acid [cytosol] + H2O [cytosol] => ADP [cytosol] + behenic acid [extracellular] + H+ [cytosol] + Pi [cytosol]. MAR00317, encoded by ABCA1.
- cerotic acid [extracellular] => cerotic acid [cytosol]. MAR00340, encoded by SLC27A6 or FABP3 or SLC27A1 or CD36 or SLC27A3 or FABP2 or FABP1 or FABP7 or FABP5 or SLC27A4 or FABP6 or FABP4 or FABP12 or FABP9.
- ATP [cytosol] + cerotic acid [cytosol] + H2O [cytosol] => ADP [cytosol] + cerotic acid [extracellular] + H+ [cytosol] + Pi [cytosol]. MAR00343, encoded by ABCA1.
- cis-cetoleic acid [extracellular] => cis-cetoleic acid [cytosol]. MAR00322, encoded by SLC27A6 or FABP3 or SLC27A1 or CD36 or SLC27A3 or FABP2 or FABP1 or FABP7 or FABP5 or SLC27A4 or FABP6 or FABP4 or FABP12 or FABP9.
- ATP [cytosol] + cis-cetoleic acid [cytosol] + H2O [cytosol] => ADP [cytosol] + cis-cetoleic acid [extracellular] + H+ [cytosol] + Pi [cytosol]. MAR00325, encoded by ABCA1.
- cis-erucic acid [extracellular] => cis-erucic acid [cytosol]. MAR00318, encoded by SLC27A6 or FABP3 or SLC27A1 or CD36 or SLC27A3 or FABP2 or FABP1 or FABP7 or FABP5 or SLC27A4 or FABP6 or FABP4 or FABP12 or FABP9.
- ATP [cytosol] + cis-erucic acid [cytosol] + H2O [cytosol] => ADP [cytosol] + cis-erucic acid [extracellular] + H+ [cytosol] + Pi [cytosol]. MAR00321, encoded by ABCA1.
- cis-gondoic acid [extracellular] => cis-gondoic acid [cytosol]. MAR00292, encoded by SLC27A6 or FABP3 or SLC27A1 or CD36 or SLC27A3 or FABP2 or FABP1 or FABP7 or FABP5 or SLC27A4 or FABP6 or FABP4 or FABP12 or FABP9.
- ATP [cytosol] + cis-gondoic acid [cytosol] + H2O [cytosol] => ADP [cytosol] + cis-gondoic acid [extracellular] + H+ [cytosol] + Pi [cytosol]. MAR00295, encoded by ABCA1.
- ATP [cytosol] + cis-gondoic acid [extracellular] + H2O [cytosol] => ADP [cytosol] + cis-gondoic acid [cytosol] + H+ [cytosol] + Pi [cytosol]. Transport of 11-Cis-Eicosenoate, Active, encoded by SLC27A5 or SLC27A6 or SLC27A1 or SLC27A2 or SLC27A3 or SLC27A4. PMID 16868315, 17901542, 16357361, 17495600. Closed in the default model.
- cis-vaccenic acid [extracellular] => cis-vaccenic acid [cytosol]. MAR00258, encoded by SLC27A6 or FABP3 or SLC27A1 or CD36 or SLC27A3 or FABP2 or FABP1 or FABP7 or FABP5 or SLC27A4 or FABP6 or FABP4 or FABP12 or FABP9.
- ATP [cytosol] + cis-vaccenic acid [cytosol] + H2O [cytosol] => ADP [cytosol] + cis-vaccenic acid [extracellular] + H+ [cytosol] + Pi [cytosol]. MAR00261, encoded by ABCA1.
- DHA [extracellular] => DHA [cytosol]. MAR00376, encoded by SLC27A6 or FABP3 or SLC27A1 or CD36 or SLC27A3 or FABP2 or FABP1 or FABP7 or FABP5 or SLC27A4 or FABP6 or FABP4 or FABP12 or FABP9.
- ATP [cytosol] + DHA [cytosol] + H2O [cytosol] => ADP [cytosol] + DHA [extracellular] + H+ [cytosol] + Pi [cytosol]. MAR00379, encoded by ABCA1.
- DHA [extracellular] + Na+ [extracellular] => DHA [cytosol] + Na+ [cytosol]. MAR08945 (EC 6.2.1.-), encoded by SLC27A6 or SLC27A1 or SLC27A3 or SLC27A4. Closed in the default model.
- DPA [extracellular] => DPA [cytosol]. MAR00364, encoded by SLC27A6 or FABP3 or SLC27A1 or CD36 or SLC27A3 or FABP2 or FABP1 or FABP7 or FABP5 or SLC27A4 or FABP6 or FABP4 or FABP12 or FABP9.
- ATP [cytosol] + DPA [cytosol] + H2O [cytosol] => ADP [cytosol] + DPA [extracellular] + H+ [cytosol] + Pi [cytosol]. MAR00367, encoded by ABCA1.
- eicosanoate [extracellular] => eicosanoate [cytosol]. MAR00282, encoded by SLC27A6 or FABP3 or SLC27A1 or CD36 or SLC27A3 or FABP2 or FABP1 or FABP7 or FABP5 or SLC27A4 or FABP6 or FABP4 or FABP12 or FABP9.
- ATP [cytosol] + eicosanoate [cytosol] + H2O [cytosol] => ADP [cytosol] + eicosanoate [extracellular] + H+ [cytosol] + Pi [cytosol]. MAR00287, encoded by ABCA1.
- eicosanoate [extracellular] + Na+ [extracellular] => eicosanoate [cytosol] + Na+ [cytosol]. MAR08942 (EC 6.2.1.-), encoded by SLC27A6 or SLC27A1 or SLC27A3 or SLC27A4. Closed in the default model.
- ATP [cytosol] + CoA [cytosol] + eicosanoate [extracellular] => AMP [cytosol] + eicosanoyl-CoA [cytosol] + PPi [cytosol]. Uptake of Arachidate, no gene assigned. PMID 10518211, 20086080, 12856180, 26635907.
- eicosanoyl-CoA [cytosol] => eicosanoyl-CoA [peroxisome]. Fatty Acid Intracellular Transport, no gene assigned. Closed in the default model.
- elaidate [extracellular] => elaidate [cytosol]. MAR00266, encoded by SLC27A6 or FABP3 or SLC27A1 or CD36 or SLC27A3 or FABP2 or FABP1 or FABP7 or FABP5 or SLC27A4 or FABP6 or FABP4 or FABP12 or FABP9. PMID 12856180, 12883891, 11023036, 1554704, 18021224, 4553030, 793184, 8725559, 8781017, 12739169.
- ATP [cytosol] + elaidate [cytosol] + H2O [cytosol] => ADP [cytosol] + elaidate [extracellular] + H+ [cytosol] + Pi [cytosol]. MAR00269, encoded by ABCA1. PMID 16858612.
- EPA [extracellular] => EPA [cytosol]. MAR00360, encoded by SLC27A6 or FABP3 or SLC27A1 or CD36 or SLC27A3 or FABP2 or FABP1 or FABP7 or FABP5 or SLC27A4 or FABP6 or FABP4 or FABP12 or FABP9.
- ATP [cytosol] + EPA [cytosol] + H2O [cytosol] => ADP [cytosol] + EPA [extracellular] + H+ [cytosol] + Pi [cytosol]. MAR00363, encoded by ABCA1.
- EPA [cytosol] <=> EPA [peroxisome]. MAR02575, no gene assigned.
- EPA [cytosol] <=> EPA [nucleus]. MAR02564, no gene assigned.
- EPA + H+ + NADPH + O2 => (18R)-HEPE + H2O + NADP+ in the cytosol. MAR02585 (EC 1.14.99.1), encoded by PTGS2 or PTGS1.
- (18R)-HEPE [cytosol] + ATP [cytosol] + H2O [cytosol] => ADP [cytosol] + H+ [cytosol] + Pi [cytosol] + (18R)-HEPE [extracellular]. Transport (ATP-Dependent) into Extracellular Space (EC 3.6.3.44), encoded by ABCC1 or ABCC4. PMID 18353444, 23945567.
- EPA [cytosol] <=> EPA [endoplasmic reticulum]. MAR02569, no gene assigned.
- henicosanoic acid [extracellular] => henicosanoic acid [cytosol]. MAR00308, encoded by SLC27A6 or FABP3 or SLC27A1 or CD36 or SLC27A3 or FABP2 or FABP1 or FABP7 or FABP5 or SLC27A4 or FABP6 or FABP4 or FABP12 or FABP9.
- ATP [cytosol] + H2O [cytosol] + henicosanoic acid [cytosol] => ADP [cytosol] + H+ [cytosol] + henicosanoic acid [extracellular] + Pi [cytosol]. MAR00311, encoded by ABCA1.
- lauric acid [extracellular] => lauric acid [cytosol]. MAR00187, encoded by SLC27A6 or FABP3 or SLC27A1 or CD36 or SLC27A3 or FABP2 or FABP1 or FABP7 or FABP5 or SLC27A4 or FABP6 or FABP4 or FABP12 or FABP9. PMID 12856180, 12883891, 11023036, 1554704, 18021224, 4553030, 793184, 8725559, 8781017, 12739169. Closed in the default model.
- ATP [cytosol] + H2O [cytosol] + lauric acid [cytosol] => ADP [cytosol] + H+ [cytosol] + lauric acid [extracellular] + Pi [cytosol]. MAR00190, encoded by CA12 or CA2 or CA9 or CA14 or CA6 or CA1 or NAE1 or CA3 or ABCA1 or AP1G1 or CA4 or CA7 or CA5B or CA5A or CA8 or CA13. PMID 16858612.
- lignocerate [extracellular] => lignocerate [cytosol]. MAR00330, encoded by SLC27A6 or FABP3 or SLC27A1 or CD36 or SLC27A3 or FABP2 or FABP1 or FABP7 or FABP5 or SLC27A4 or FABP6 or FABP4 or FABP12 or FABP9. PMID 12856180, 12883891, 11023036, 1554704, 18021224, 4553030, 793184, 8725559, 8781017, 12739169.
- ATP [cytosol] + H2O [cytosol] + lignocerate [cytosol] => ADP [cytosol] + H+ [cytosol] + lignocerate [extracellular] + Pi [cytosol]. MAR00335, encoded by ABCA1. PMID 16858612.
- lignocerate [extracellular] + Na+ [extracellular] => lignocerate [cytosol] + Na+ [cytosol]. MAR08946 (EC 6.2.1.-), encoded by SLC27A6 or SLC27A1 or SLC27A3 or SLC27A4. Closed in the default model.
- ATP [cytosol] + CoA [cytosol] + lignocerate [extracellular] => AMP [cytosol] + PPi [cytosol] + tetracosanoyl-CoA [cytosol]. Lignocerate Transport by FATP, encoded by SLC27A1 or SLC27A2.
- tetracosanoyl-CoA [cytosol] => tetracosanoyl-CoA [peroxisome]. MAR03019, encoded by ABCD1. Closed in the default model.
- ATP [cytosol] + H2O [cytosol] + tetracosanoyl-CoA [cytosol] => ADP [cytosol] + H+ [cytosol] + Pi [cytosol] + tetracosanoyl-CoA [peroxisome]. Transport of Lignocericyl Coenzyme A from Cytosol to Peroxisome., encoded by ABCD1 and ABCD2. PMID 17039367, 11248239, 18854420. Closed in the default model.
- linoleate [extracellular] => linoleate [cytosol]. MAR00396, encoded by SLC27A6 or FABP3 or SLC27A1 or CD36 or SLC27A3 or FABP2 or FABP1 or FABP7 or FABP5 or SLC27A4 or FABP6 or FABP4 or FABP12 or FABP9. PMID 12883891, 12856180, 11023036, 1554704, 18021224, 4553030, 793184, 8725559, 8781017, 12739169.
- ATP [cytosol] + H2O [cytosol] + linoleate [cytosol] => ADP [cytosol] + H+ [cytosol] + linoleate [extracellular] + Pi [cytosol]. MAR00399, encoded by ABCA1. PMID 16858612.
- ATP [cytosol] + CoA [cytosol] + linoleate [extracellular] => AMP [cytosol] + linoleoyl-CoA [cytosol] + PPi [cytosol]. Uptake of Linoleic Acid, encoded by SLC27A4. PMID 10518211, 20086080, 12856180, 26635907.
- ATP [cytosol] + H2O [cytosol] + linoleoyl-CoA [cytosol] => ADP [cytosol] + H+ [cytosol] + linoleoyl-CoA [peroxisome] + Pi [cytosol]. MAR03013, encoded by IDH3G or PDZD4 or ABCD1 or SLC6A8 or PNCK or DUSP9 or SSR4 or SRPK3 or BCAP31 or PLXNB3 or L1CAM. PMID 18619829. Closed in the default model.
- linoleoyl-CoA [cytosol] => linoleoyl-CoA [endoplasmic reticulum]. Transport Reaction (EC 2.3.1.15), no gene assigned. PMID 17466261. Closed in the default model.
- margaric acid [extracellular] => margaric acid [cytosol]. MAR00236, encoded by SLC27A6 or FABP3 or SLC27A1 or CD36 or SLC27A3 or FABP2 or FABP1 or FABP7 or FABP5 or SLC27A4 or FABP6 or FABP4 or FABP12 or FABP9.
- ATP [cytosol] + H2O [cytosol] + margaric acid [cytosol] => ADP [cytosol] + H+ [cytosol] + margaric acid [extracellular] + Pi [cytosol]. MAR00239, encoded by ABCA1.
- mead acid [extracellular] => mead acid [cytosol]. MAR00304, encoded by SLC27A6 or FABP3 or SLC27A1 or CD36 or SLC27A3 or FABP2 or FABP1 or FABP7 or FABP5 or SLC27A4 or FABP6 or FABP4 or FABP12 or FABP9.
- ATP [cytosol] + H2O [cytosol] + mead acid [cytosol] => ADP [cytosol] + H+ [cytosol] + mead acid [extracellular] + Pi [cytosol]. MAR00307, encoded by ABCA1.
- myristic acid [extracellular] => myristic acid [cytosol]. MAR00195, encoded by SLC27A6 or FABP3 or SLC27A1 or CD36 or SLC27A3 or FABP2 or FABP1 or FABP7 or FABP5 or SLC27A4 or FABP6 or FABP4 or FABP12 or FABP9. PMID 12856180, 12883891, 11023036, 1554704, 18021224, 4553030, 793184, 8725559, 8781017, 12739169. Closed in the default model.
- ATP [cytosol] + H2O [cytosol] + myristic acid [cytosol] => ADP [cytosol] + H+ [cytosol] + myristic acid [extracellular] + Pi [cytosol]. MAR00198, encoded by ABCA1. PMID 16858612.